Arginine and proline metabolism in Ruminococcaceae nov ERR1022448
Subsystem of AGORA2 Ruminococcaceae nov ERR1022448, a genome-scale metabolic model of Ruminococcaceae nov ERR1022448, version 2.01. It holds 13 reactions and 13 genes.

- 5-Deoxyadenosine + H2O -> 5-deoxyribose + Adenine in the cytosol. 5-deoxyadenosine nuclosidase, no gene assigned.
- N(2)-acetyl-L-ornithine + 2-Oxoglutarate <-> 2-acetamido-5-oxopentanoate + L-glutamate in the cytosol. acetylornithine transaminase (EC 2.6.1.11), encoded by ERR1022448.contigs.RAST.CDS.1122. MetaNetX MNXR30610.
- ATP + L-glutamate -> ADP + L-Glutamate 5-phosphate in the cytosol. glutamate 5-kinase (EC 2.7.2.11), encoded by ERR1022448.contigs.RAST.CDS.2514. MetaNetX MNXR32778.
- L-Glutamate 5-phosphate + H+ + NADPH <-> L-Glutamate 5-semialdehyde + NADP+ + phosphate in the cytosol. Glutamate-5-semialdehyde dehydrogenase, reversible (EC 1.2.1.41), encoded by ERR1022448.contigs.RAST.CDS.2513. MetaNetX MNXR2454.
- N(2)-acetyl-L-ornithine + L-glutamate <-> N-acetyl-L-glutamate(2-) + Ornithine in the cytosol. ornithine transacetylase (EC 2.3.1.35), encoded by ERR1022448.contigs.RAST.CDS.1125. MetaNetX MNXR32051.
- N-acetyl-L-glutamate(2-) + ATP -> N-acetyl-L-gamma-glutamyl phosphate(3-) + ADP in the cytosol. acetylglutamate kinase (EC 2.7.2.8), encoded by ERR1022448.contigs.RAST.CDS.1124. MetaNetX MNXR382.
- S-Adenosyl-L-methionine + H+ -> S-Adenosylmethioninamine + CO2 in the cytosol. Adenosylmethionine Decarboxylase (EC 4.1.1.50), encoded by ERR1022448.contigs.RAST.CDS.1398. Rhea 15984; KEGG R00178; MetaNetX MNXR95455.
- L-arginine + H+ -> agmatinium(2+) + CO2 in the cytosol. arginine decarboxylase (EC 4.1.1.19), encoded by ERR1022448.contigs.RAST.CDS.1038 or ERR1022448.contigs.RAST.CDS.1399. MetaNetX MNXR778.
- agmatinium(2+) + H2O -> Putrescine + Urea in the cytosol. agmatinase (EC 3.5.3.11), encoded by ERR1022448.contigs.RAST.CDS.1401. MetaNetX MNXR558.
- 2-Oxoglutarate + erythro-4-hydroxy-L-glutamate(1-) -> 4-hydroxy-2-oxoglutarate(2-) + L-glutamate in the cytosol. L-Erythro-4-Hydroxyglutamate:2-Oxoglutarate Aminotransferase (EC 2.6.1.1), encoded by ERR1022448.contigs.RAST.CDS.2260 or ERR1022448.contigs.RAST.CDS.547. MetaNetX MNXR33771.
- 5-Methylthioadenosine + H2O -> 5-Methylthio-D-ribose + Adenine in the cytosol. methylthioadenosine nucleosidase (EC 3.2.2.16), encoded by ERR1022448.contigs.RAST.CDS.1103 and ERR1022448.contigs.RAST.CDS.1103. MetaNetX MNXR3638.
- NADP+ + L-proline <-> 1-Pyrroline-5-carboxylate + 2 H+ + NADPH in the cytosol. L-ProlineNADP+ 5-oxidoreductase (EC 1.5.1.2), encoded by ERR1022448.contigs.RAST.CDS.924. MetaNetX MNXR7299.
- NAD+ + L-proline -> 1-Pyrroline-5-carboxylate + 2 H+ + NADH in the cytosol. L-ProlineNAD+ 5-Oxidoreductase (EC 1.5.1.2, 1.5.99.8), encoded by ERR1022448.contigs.RAST.CDS.924. Rhea 14108; KEGG R01248; MetaNetX MNXR102303.